Fructose and mannose metabolism in an organism or community that the file does not name
Subsystem of Aliivibrio_sp_S50_bc45_testmultiplegenomes (TheMEMOLab/SalmonMicrobialGenomeAtlas_SMGA), a genome-scale metabolic model of an organism or community that the file does not name. It holds 5 reactions and 9 genes.

1. D-Fructose 1-Phosphate D-Glyceraldehyde-3-Phosphate-Lyase (FBA2), EC 4.1.2.13
   D-Fructose 1-phosphate ⇌ Dihydroxyacetone phosphate + D-Glyceraldehyde  (cytosol)
   Genes: Aliivibrio_sp._S50_bc45__testmultiplegenomes.RAST.CDS.79

2. mannitol-1-phosphate 5-dehydrogenase (M1PD), EC 1.1.1.17
   D-Mannitol 1-phosphate + NAD+ ⇌ D-Fructose 6-phosphate + H+ + NADH  (cytosol)
   Genes: Aliivibrio_sp._S50_bc45__testmultiplegenomes.RAST.CDS.318

3. Mannose-6-Phosphate Isomerase (MAN6PI), EC 5.3.1.8
   D-Mannose 6-phosphate ⇌ D-Fructose 6-phosphate  (cytosol)
   Genes: Aliivibrio_sp._S50_bc45__testmultiplegenomes.RAST.CDS.1852 or Aliivibrio_sp._S50_bc45__testmultiplegenomes.RAST.CDS.3634 or Aliivibrio_sp._S50_bc45__testmultiplegenomes.RAST.CDS.4178 or Aliivibrio_sp._S50_bc45__testmultiplegenomes.RAST.CDS.3686 or Aliivibrio_sp._S50_bc45__testmultiplegenomes.RAST.CDS.3623

4. Alpha-galactosidase (EC 3.2.1.22) (MANA4)
   H2O + mannotriose (beta-1,4) ⇌ D-Galactose + Melibiose  (cytosol)
   Genes: Aliivibrio_sp._S50_bc45__testmultiplegenomes.RAST.CDS.2137

5. Phosphomannomutase (PMANM), EC 5.4.2.8
   D-Mannose 1-phosphate ⇌ D-Mannose 6-phosphate  (cytosol)
   Genes: Aliivibrio_sp._S50_bc45__testmultiplegenomes.RAST.CDS.1605

Genes: Aliivibrio_sp._S50_bc45__testmultiplegenomes.RAST.CDS.79, Aliivibrio_sp._S50_bc45__testmultiplegenomes.RAST.CDS.318, Aliivibrio_sp._S50_bc45__testmultiplegenomes.RAST.CDS.1852, Aliivibrio_sp._S50_bc45__testmultiplegenomes.RAST.CDS.3634, Aliivibrio_sp._S50_bc45__testmultiplegenomes.RAST.CDS.4178, Aliivibrio_sp._S50_bc45__testmultiplegenomes.RAST.CDS.3686, Aliivibrio_sp._S50_bc45__testmultiplegenomes.RAST.CDS.3623, Aliivibrio_sp._S50_bc45__testmultiplegenomes.RAST.CDS.2137, Aliivibrio_sp._S50_bc45__testmultiplegenomes.RAST.CDS.1605